AGORA2 Pseudomonas stutzeri RCH2: Butanoate metabolism
Organism: Pseudomonas stutzeri RCH2
9 reactions and 15 genes.
Reactions are grouped by the subsystem they have in other AGORA2 strains.

- (S)-3-hydroxybutanoyl-CoA(4-) <-> (R)-3-hydroxybutanoyl-CoA(4-) in the cytoplasm. (S)-3-Hydroxybutanoyl-coa[c] 3-epimerase (EC 5.1.2.3), encoded by PSEST_RS12950 or PSEST_RS20650 or PSEST_RS19320.
- (R)-3-hydroxybutyrate + NAD+ <-> Acetoacetate + H+ + NADH in the cytoplasm. (R)-3-Hydroxybutanoate:NAD+ oxidoreductase (EC 1.1.1.30), encoded by PSEST_RS17115.
- R R 2 3 Butanediol + NAD+ <-> (R)-Acetoin + H+ + NADH in the cytoplasm. R R butanediol dehydrogenase (EC 1.1.1.4), encoded by PSEST_RS06960.
- (R)-Acetoin + CoA + NAD+ <-> Acetaldehyde + Acetyl-CoA + H+ + NADH in the cytoplasm. acetoin dehydrogenase complex (EC 2.3.1.190), encoded by PSEST_RS06955 and unknown gene and (PSEST_RS06965 or PSEST_RS10825) and (PSEST_RS10815 or PSEST_RS06945).
- Acetyl-CoA + Butyrate -> Acetate + Butanoyl-CoA in the cytoplasm. Acetyl-CoA:butyrate-CoA transferase (EC 2.8.3.8), no gene assigned.
- crotonoyl-CoA(4-) + H+ + NADH <-> Butanoyl-CoA + NAD+ in the cytoplasm. acyl-CoA dehydrogenase (butanoyl-CoA) (EC 1.3.8.1), encoded by PSEST_RS11915 or PSEST_RS11895 or PSEST_RS12065.
- Butanoyl-CoA + FAD -> crotonoyl-CoA(4-) + FADH2 in the cytoplasm. acyl-CoA dehydrogenase (butanoyl-CoA), no gene assigned.
- Hydroxymethylglutaryl-CoA -> Acetoacetate + Acetyl-CoA in the cytoplasm. Hydroxymethylglutaryl-CoA lyase (EC 4.1.3.4), encoded by PSEST_RS05245 or PSEST_RS12985.
- (S,S)-2,3-Butanediol + NAD+ <-> (S)-Acetoin + H+ + NADH in the cytoplasm. (S,S)-Butane-2,3-diol:NAD+ oxidoreductase (EC 1.1.1.76), encoded by PSEST_RS06960.

Genes: PSEST_RS12950, PSEST_RS20650, PSEST_RS19320, PSEST_RS11915, PSEST_RS11895, PSEST_RS12065, PSEST_RS06955, PSEST_RS06965, PSEST_RS10825, PSEST_RS10815, PSEST_RS06945, PSEST_RS17115, PSEST_RS06960, PSEST_RS05245, PSEST_RS12985